AGORA2 Escherichia coli 96 0427: Butanoate metabolism
Organism: Escherichia coli 96 0427
8 reactions and 7 genes.

reaction | equation | compartment | EC | gene rule | PMID
3HBCOAE: (S)-3-Hydroxybutanoyl-coa[c] 3-epimerase | (S)-3-hydroxybutanoyl-CoA(4-) <-> (R)-3-hydroxybutanoyl-CoA(4-) | cytosol | 5.1.2.3 | (BB96_RS10295 or BB96_RS02750) or (BB96_RS02750 or BB96_RS10295) | -
ACACCTr: Acetyl-CoA:acetoacetyl-CoA transferase, reversible | Acetoacetyl-CoA + Acetate <-> Acetoacetate + Acetyl-CoA | cytosol | 2.8.3.8 | BB96_RS0126510 and BB96_RS0126510 | -
BUTCTr: Acetyl-CoA:butyrate-CoA transferase, reversible | Acetate + Butanoyl-CoA <-> Acetyl-CoA + Butyrate | cytosol | 2.8.3.8 | BB96_RS0126510 and BB96_RS0126510 | -
GLUTCOADH2: glutaryl-CoA dehydrogenase | Flavin adenine dinucleotide oxidized + glutaryl-CoA(5-) + proton -> crotonoyl-CoA(4-) + Carbon dioxide + Flavin adenine dinucleotide reduced | cytosol | 1.3.8.6 | - | -
ACOAD1: acyl-CoA dehydrogenase (butanoyl-CoA) | crotonoyl-CoA(4-) + proton + Nicotinamide adenine dinucleotide - reduced <-> Butanoyl-CoA + Nicotinamide adenine dinucleotide | cytosol | 1.3.8.1 | BB96_RS23080 | -
MALDDH: malate decarboxylating oxidoreductase (decarboxylating) | D-Malate + Nicotinamide adenine dinucleotide -> Carbon dioxide + Nicotinamide adenine dinucleotide - reduced + Pyruvate | cytosol | 1.1.1.83 | BB96_RS13290 and BB96_RS13290 | -
SSALxr: succinate-semialdehyde dehydrogenase (NAD), reversible | Water + Nicotinamide adenine dinucleotide + Succinic semialdehyde <-> 2 proton + Nicotinamide adenine dinucleotide - reduced + Succinate | cytosol | 1.2.1.16, 1.2.1.24 | BB96_RS14870 | -
SSALyr: succinate-semialdehyde dehydrogenase (NADP), reversible | Water + Nicotinamide adenine dinucleotide phosphate + Succinic semialdehyde <-> 2 proton + Nicotinamide adenine dinucleotide phosphate - reduced + Succinate | cytosol | 1.2.1.16 | BB96_RS08755 | -